AGORA2 Staphylococcus aureus subsp aureus COL: Peptide metabolism
Organism: Staphylococcus aureus subsp aureus COL
18 reactions and 3 genes.

- L-alanyl-L-aspartate + Water ⇌ L-alanine + L-aspartate in the cytosol. Hydrolysis of L-alanyl-L-aspartate (EC 3.4.11.23), encoded by SACOL_RS10175 or SACOL_RS04845 or SACOL_RS08090.
- L-alanyl-L-glutamine + Water ⇌ L-alanine + L-glutamine in the cytosol. Hydrolysis of L-alanyl-L-glutamine (EC 3.4.11.23), encoded by SACOL_RS10175 or SACOL_RS04845 or SACOL_RS08090.
- L-alanyl-L-glutamate + Water ⇌ L-alanine + L-glutamate in the cytosol. Hydrolysis of L-alanyl-L-glutamate (EC 3.4.11.23), encoded by SACOL_RS10175 or SACOL_RS04845 or SACOL_RS08090.
- L-alanylglycine + Water ⇌ L-alanine + Glycine in the cytosol. Hydrolysis of L-alanylglycine (EC 3.4.11.23), encoded by SACOL_RS10175 or SACOL_RS04845 or SACOL_RS08090.
- L-alanyl-L-histidine + Water ⇌ L-alanine + L-histidine in the cytosol. Hydrolysis of L-alanyl-L-histidine (EC 3.4.11.23), encoded by SACOL_RS10175 or SACOL_RS04845 or SACOL_RS08090.
- L-alanyl-L-leucine + Water ⇌ L-alanine + L-leucine in the cytosol. Hydrolysis of L-alanyl-L-leucine (EC 3.4.11.23), encoded by SACOL_RS10175 or SACOL_RS04845 or SACOL_RS08090.
- L-alanyl-L-threonine + Water ⇌ L-alanine + L-threonine in the cytosol. Hydrolysis of L-alanyl-L-threonine (EC 3.4.11.23), encoded by SACOL_RS10175 or SACOL_RS04845 or SACOL_RS08090.
- Water + L-methionyl-L-alanine ⇌ L-alanine + L-methionine in the cytosol. Hydrolysis of L-methionyl-L-alanine (EC 3.4.11.23), encoded by SACOL_RS10175 or SACOL_RS04845 or SACOL_RS08090.
- Glycyl-L-methionine + Water ⇌ Glycine + L-methionine in the cytosol. Hydrolysis of Glycyl-L-methionine (EC 3.4.11.23), encoded by SACOL_RS10175 or SACOL_RS04845 or SACOL_RS08090.
- Glycyl-L-asparagine + Water ⇌ L-asparagine + Glycine in the cytosol. Hydrolysis of Glycyl-L-asparagine (EC 3.4.11.23), encoded by SACOL_RS10175 or SACOL_RS04845 or SACOL_RS08090.
- Glycyl-L-aspartate + Water ⇌ L-aspartate + Glycine in the cytosol. Hydrolysis of Glycyl-L-aspartate (EC 3.4.11.23), encoded by SACOL_RS10175 or SACOL_RS04845 or SACOL_RS08090.
- Glycyl-L-glutamine + Water ⇌ L-glutamine + Glycine in the cytosol. Hydrolysis of Glycyl-L-glutamine (EC 3.4.11.23), encoded by SACOL_RS10175 or SACOL_RS04845 or SACOL_RS08090.
- Glycyl-L-glutamate + Water ⇌ L-glutamate + Glycine in the cytosol. Hydrolysis of Glycyl-L-glutamate (EC 3.4.11.23), encoded by SACOL_RS10175 or SACOL_RS04845 or SACOL_RS08090.
- Glycylleucine + Water ⇌ Glycine + L-leucine in the cytosol. Hydrolysis of Glycylleucine (EC 3.4.11.2), encoded by SACOL_RS10175 or SACOL_RS04845 or SACOL_RS08090.
- Glycylphenylalanine + Water ⇌ Glycine + L-phenylalanine in the cytosol. Hydrolysis of Glycylphenylalanine (EC 3.4.11.2), encoded by SACOL_RS10175 or SACOL_RS04845 or SACOL_RS08090.
- Glycylproline + Water ⇌ Glycine + L-proline in the cytosol. Hydrolysis of Prolylglycine (EC 3.4.13.18), encoded by SACOL_RS10175 or SACOL_RS04845 or SACOL_RS08090.
- Glycyl-L-tyrosine + Water ⇌ Glycine + L-tyrosine in the cytosol. Hydrolysis of Glycyl-L-tyrosine (EC 3.4.11.23), encoded by SACOL_RS10175 or SACOL_RS04845 or SACOL_RS08090.
- Gly-Cys + Water → L-cysteine + Glycine in the cytosol. Gly-Cys aminopeptidase, encoded by SACOL_RS10175 or SACOL_RS04845 or SACOL_RS08090.

Genes: SACOL_RS10175, SACOL_RS04845, SACOL_RS08090